One subsystem of Path2Models BMID000000140885, a genome-scale metabolic model of Vibrio cholerae serotype O1 (strain ATCC 39315 / El Tor Inaba N16961): 25 reactions and 26 genes.
The model assigns no subsystems; reactions are grouped by the KEGG pathway of their KEGG reaction, so a group may be only a fragment of its pathway. Arrows are two-way because the pipeline did not curate directions.

1. isocitrate hydro-lyase (cis-aconitate-forming), EC 4.2.1.3
   H2O + cis-aconitate(3-) <=> isocitrate(3-)  (intracellular)
   Genes: VC0604 or VC1338
   KEGG R01900

2. isocitrate glyoxylate-lyase (succinate-forming), EC 4.1.3.1
   isocitrate(3-) <=> succinate(2-) + glyoxylate  (intracellular)
   Genes: VC0736
   KEGG R00479

3. L-Serine:glyoxylate aminotransferase, EC 2.6.1.45
   L-serine + glyoxylate <=> glycine + 3-hydroxypyruvate  (intracellular)
   Genes: VC0392 or VC0941 or VCA0278
   KEGG R00588

4. 5,10-Methylenetetrahydrofolate:glycine hydroxymethyltransferase, EC 2.1.2.1
   (6R)-5,10-methylenetetrahydrofolate + H2O + glycine <=> L-serine + (6S)-5,6,7,8-tetrahydrofolate  (intracellular)
   Genes: VC0941 or VCA0278
   KEGG R00945

5. 10-Formyltetrahydrofolate amidohydrolase, EC 3.5.1.10
   H2O + 10-formyltetrahydrofolate(2-) <=> H(+) + formate + (6S)-5,6,7,8-tetrahydrofolate  (intracellular)
   Genes: VC1992
   KEGG R00944

6. Formate:NAD+ oxidoreductase, EC 1.2.1.2
   formate + NAD(+) <=> NADH(2-) + CO(2)  (intracellular)
   Genes: VC1511 or VC1512
   KEGG R00519

7. glycine synthase, EC 1.4.4.2, 1.8.1.4, 2.1.2.10
   glycine + (6S)-5,6,7,8-tetrahydrofolate + NAD(+) <=> NADH(2-) + CO(2) + NH4(+) + (6R)-5,10-methylenetetrahydrofolate  (intracellular)
   Genes: VCA0277
   KEGG R01221

8. (S)-malate:NAD+ oxidoreductase, EC 1.1.1.299, 1.1.1.37, 1.1.1.38
   H(+) + NADH(2-) + oxaloacetate <=> NAD(+) + (S)-malate  (intracellular)
   Genes: VC0432
   KEGG R00342

9. acetyl-CoA:glyoxylate C-acetyltransferase (thioester-hydrolysing, carboxymethyl-forming), EC 2.3.3.9, 4.1.3.2
   H2O + acetyl-CoA(4-) + glyoxylate <=> H(+) + CoA + (S)-malate  (intracellular)
   Genes: VC0734 or VCA0957
   KEGG R00472

10. D-Glycerate:NAD+ 2-oxidoreductase, EC 1.1.1.26, 1.1.1.29, 1.1.1.79, 1.1.1.81
   H(+) + NADH(2-) + 3-hydroxypyruvate <=> D-glycerate + NAD(+)  (intracellular)
   Genes: VC2504
   KEGG R01388

11. ATP:(R)-glycerate 3-phosphotransferase, EC 2.7.1.31
   H(+) + 3-phospho-D-glycerate + ADP <=> D-glycerate + ATP  (intracellular)
   Genes: VCA0903
   KEGG R01514

12. D-Glycerate:NADP+ 2-oxidoreductase, EC 1.1.1.79, 1.1.1.81, 1.1.1.92
   H(+) + 3-hydroxypyruvate + NADPH <=> D-glycerate + NADP(+)  (intracellular)
   Genes: VC2504
   KEGG R01392

13. (R)-3-Hydroxybutanoyl-CoA:NADP+ oxidoreductase, EC 1.1.1.36
   H(+) + acetoacetyl-CoA(4-) + NADPH <=> (R)-3-hydroxybutanoyl-CoA(4-) + NADP(+)  (intracellular)
   Genes: VCA0691
   KEGG R01977

14. glycolate:NADP+ oxidoreductase, EC 1.1.1.26, 1.1.1.79
   H(+) + NADPH + glyoxylate <=> glycolate + NADP(+)  (intracellular)
   Genes: VC2504
   KEGG R00465

15. 2-Phosphoglycolate phosphohydrolase, EC 3.1.3.18
   H2O + 2-phosphonatoglycolate(3-) <=> glycolate + phosphate  (intracellular)
   Genes: VC2624
   KEGG R01334

16. Glycolate:NAD+ oxidoreductase, EC 1.1.1.26, 1.1.1.29, 1.1.1.79
   H(+) + NADH(2-) + glyoxylate <=> glycolate + NAD(+)  (intracellular)
   Genes: VC2504
   KEGG R00717

17. Glycolate:oxygen 2-oxidoreductase, EC 1.1.3.-, 1.1.3.15
   hydrogen peroxide + glyoxylate <=> glycolate + dioxygen  (intracellular)
   Genes: VC2504
   KEGG R00475

18. glycolate:acceptor 2-oxidoreductase, EC 1.1.99.14
   AH2 + glyoxylate <=> glycolate + an oxidized electron acceptor  (intracellular)
   Genes: VC2504
   KEGG R00476

19. hydrogen-peroxide:hydrogen-peroxide oxidoreductase, EC 1.11.1.21, 1.11.1.6
   2 H2O + dioxygen <=> 2 hydrogen peroxide  (intracellular)
   Genes: VC1585
   KEGG R00009

20. L-Glutamate:ammonia ligase (ADP-forming), EC 6.3.1.2
   H(+) + L-glutamine zwitterion + ADP + phosphate <=> NH4(+) + ATP + L-glutamate  (intracellular)
   Genes: VC2746 or VC0454
   KEGG R00253

21. Glycine:2-oxoglutarate aminotransferase, EC 2.6.1.4, 2.6.1.44
   2-oxoglutarate + glycine <=> glyoxylate + L-glutamate  (intracellular)
   Genes: VC0392
   KEGG R00372

22. 4-hydroxy-2-oxoglutarate glyoxylate-lyase (pyruvate-forming), EC 4.1.1.3, 4.1.2.14, 4.1.3.16
   pyruvate + glyoxylate <=> 4-hydroxy-2-oxoglutarate(2-)  (intracellular)
   Genes: VC0285
   KEGG R00470

23. citrate hydro-lyase (cis-aconitate-forming), EC 4.2.1.3, 4.2.1.4
   H2O + cis-aconitate(3-) <=> citrate  (intracellular)
   Genes: VC0604 or VC1338
   KEGG R01325

24. acetyl-CoA:oxaloacetate C-acetyltransferase (thioester-hydrolysing), EC 2.3.3.1, 2.3.3.3, 4.1.3.7
   H2O + acetyl-CoA(4-) + oxaloacetate <=> H(+) + CoA + citrate  (intracellular)
   Genes: VC2092 or VC0797 or VC0798 or VC0799
   KEGG R00351

25. Acetyl-CoA:acetyl-CoA C-acetyltransferase, EC 2.3.1.16, 2.3.1.9
   CoA + acetoacetyl-CoA(4-) <=> 2 acetyl-CoA(4-)  (intracellular)
   Genes: VCA0690
   KEGG R00238

Subsystem: Glyoxylate and dicarboxylate metabolism